One subsystem of Results_151012_glucose_0.25_iMM904_NADcorrected_1127_FTHFLm (tlawrence3/Tasmanian-Devil), a genome-scale metabolic model of Saccharomyces cerevisiae S288C: 6 reactions and 8 genes.
The model file names no subsystems; reactions are grouped by the subsystem or pathway that their identifiers have in BiGG, VMH, KEGG or MetaCyc, so a group may be only a fragment of its pathway.

reaction | equation | compartment | EC | gene rule | PMID
Homoserine dehydrogenase  NADH   irreversible | L Aspartate 4 semialdehyde + H + Nicotinamide adenine dinucleotide reduced -> L_Homoserine + NAD+ | cytosol | 1.1.1.3 | HOM6 | -
Phosphoglycerate dehydrogenase | 3 Phospho D glycerate + NAD+ -> 3_Phosphohydroxypyruvate + H + Nicotinamide adenine dinucleotide reduced | cytosol | 1.1.1.95 | SER3 or SER33 | -
Phosphoserine transaminase | 3_Phosphohydroxypyruvate + L_Glutamate -> 2_Oxoglutarate + O Phospho L serine | cytosol | 2.6.1.52 | SER1 | -
Phosphoserine phosphatase (L-serine) | H2O + O Phospho L serine -> Phosphate + L_Serine | cytosol | 3.1.3.3 | SER2 | -
Glycine hydroxymethyltransferase, reversible | L_Serine + 5 6 7 8 Tetrahydrofolate <-> Glycine + H2O + 5 10 Methylenetetrahydrofolate | cytosol | 2.1.2.1 | SHM2 | -
L-serine deaminase | L_Serine -> Ammonium + Pyruvate | cytosol | 4.3.1.15, 4.3.1.17, 4.3.1.19 | CHA1 or SDL1 | -

Genes: SHM2, HOM6, SER3, SER33, SER1, SER2, CHA1, SDL1

Subsystem: Glycine and Serine Metabolism